Cardiolipin Biosynthesis CL(10:0/10:0/15:0/25:1(9Z)) (PW003531)

Organism: Saccharomyces cerevisiae S288C
Source: YMDB

Reactions of these enzymes among the pathway's metabolites:
1. PA(10:0/10:0) + Hydrogen Ion + Cytidine triphosphate => Pyrophosphate + CDP-DG(10:0/10:0); enzyme: Phosphatidate cytidylyltransferase (CDS1), Phosphatidate cytidylyltransferase, mitochondrial (TAM41)
2. CDP-DG(10:0/10:0) + Glycerol 3-phosphate => PGP(10:0/10:0) + hydron + Cytidine monophosphate; enzyme: CDP-diacylglycerol--glycerol-3-phosphate 3-phosphatidyltransferase (PGS1)
3. PGP(10:0/10:0) + water => phosphate + PG(10:0/10:0); enzyme: Phosphatidylglycerophosphatase GEP4, mitochondrial (GEP4)
4. PG(10:0/10:0) + CDP-DG(15:0/25:1(9Z)) => Cytidine monophosphate + Hydrogen Ion + CL(10:0/10:0/15:0/25:1(9Z)); enzyme: Cardiolipin synthase (CRD1)
5. CL(10:0/10:0/15:0/25:1(9Z)) => 1-MLCL(0:0/16:0/16:0/16:0); enzyme: Cld1p (N1P9W4)
6. 2-MLCL(16:0/16:0/16:0/0:0) => CL(10:0/10:0/15:0/25:1(9Z)); enzyme: Taz1p (N1NWI7)

Proteins:
Probable 1-acyl-sn-glycerol-3-phosphate acyltransferase (SLC1, YDL052C, P33333); Glycerol-3-phosphate O-acyltransferase 1 (GPT1, YBL011W, P32784); Glycerol-3-phosphate O-acyltransferase 2 (GPT2, YKR067W, P36148); Lysophospholipid acyltransferase (ALE1, YOR175C, Q08548); CDP-diacylglycerol--glycerol-3-phosphate 3-phosphatidyltransferase (PGS1, YCL004W, P25578); Phosphatidate cytidylyltransferase (CDS1, YBR029C, P38221); Cardiolipin synthase (CRD1, YDL142C, Q07560); Lipase 5 (TGL5, YOR081C, Q12043); Lipase 4 (TGL4, YKR089C, P36165); Phosphatidylglycerophosphatase GEP4, mitochondrial (GEP4, YHR100C, P38812); Taz1p (N1NWI7); Cld1p (N1P9W4); Mitochondrial distribution and morphology protein 35 (MDM35, YKL053C-A, O60200); Mitochondrial distribution and morphology protein 10 (MDM10, YAL010C, P18409); Maintenance of mitochondrial morphology protein 1 (MMM1, YLL006W, P41800); Mitochondrial distribution and morphology protein 34 (MDM34, YGL219C, P53083); Phosphatidate cytidylyltransferase, mitochondrial (TAM41, YGR046W, P53230); Protein UPS1, mitochondrial (UPS1, YLR193C, Q05776); Lysophosphatidic acid:oleoyl-CoA acyltransferase 1 (LOA1, YPR139C, Q06508); Mitochondrial distribution and morphology protein 12 (MDM12, YOL009C, Q92328)

Metabolites:
Coenzyme A; Glycerol 3-phosphate; Pyrophosphate; LPA(16:0/0:0); Cytidine triphosphate; Palmityl-CoA; Dihydroxyacetone phosphate; Cytidine monophosphate; NADPH; NADP; hexadec-2-enoyl-CoA; palmitoyl-CoA; hydron; water; phosphate; PA(16:0/16:1(9Z)); CL(10:0/10:0/15:0/25:1(9Z)); 1-MLCL(0:0/16:0/16:0/16:0); 2-MLCL(16:0/16:0/16:0/0:0); CDP-DG(10:0/10:0); CDP-DG(15:0/25:1(9Z)); PA(10:0/10:0); Glycerone phosphate; PG(10:0/10:0); PGP(10:0/10:0)